AGORA2 Escherichia coli KTE61: Nucleotide salvage pathway
Organism: Escherichia coli KTE61
4 reactions and 6 genes.

- Adenine + 5-Phospho-alpha-D-ribose 1-diphosphate -> AMP + Diphosphate in the cytosol. Adenine Phosphoribosyltransferase (EC 2.4.2.7, 2.4.2.8), encoded by WP_000127356.1 or A1SU_RS19900.
- Guanine + 5-Phospho-alpha-D-ribose 1-diphosphate -> GMP + Diphosphate in the cytosol. Guanine Phosphoribosyltransferase (EC 2.4.2.22, 2.4.2.7, 2.4.2.8), encoded by A1SU_RS21640 or A1SU_RS21020.
- Hypoxanthine + 5-Phospho-alpha-D-ribose 1-diphosphate -> IMP + Diphosphate in the cytosol. Hypoxanthine Phosphoribosyltransferase (Hypoxanthine) (EC 2.4.2.8), encoded by A1SU_RS21640.
- 5-Phospho-alpha-D-ribose 1-diphosphate + uracil -> Diphosphate + UMP in the cytosol. uracil phosphoribosyltransferase (EC 2.4.2.9), encoded by unknown gene and (WP_001295473.1 or A1SU_RS09625).

Genes: WP_000127356.1, A1SU_RS19900, A1SU_RS21640, A1SU_RS21020, WP_001295473.1, A1SU_RS09625